Pathway: Pinene, camphor and geraniol degradation - Staphylococcus aureus subsp. aureus COL (MRSA)
KEGG pathway sac00907
Organism: Staphylococcus aureus subsp. aureus COL (MRSA) (Prokaryotes > Bacteria > Bacilli > Staphylococcus)
Projected from a reference pathway through KEGG orthologs, so not all of it need apply to this organism.
Class: Metabolism > Metabolism of terpenoids and polyketides

[Reactions]
- 7-Methyl-3-oxo-6-octenoyl-CoA => 5-Methylhex-4-enoyl-CoA. 7-Methyl-3-oxo-6-octenoyl-CoA + CoA <=> 5-Methylhex-4-enoyl-CoA + Acetyl-CoA (R08091, EC 2.3.1.16). Catalysed by acetyl-CoA acyltransferase: SACOL0211.
- 5-Methyl-3-oxo-4-hexenoyl-CoA => 3-Methylcrotonyl-CoA. 5-Methyl-3-oxo-4-hexenoyl-CoA + CoA <=> 3-Methylcrotonyl-CoA + Acetyl-CoA (R08095, EC 2.3.1.16). Catalysed by acetyl-CoA acyltransferase: SACOL0211.
